Clostridium_acetobutylicum_ATCC_824_SEED_model (MartinsMednis/ModeRator): Fatty acid biosynthesis
Organism: Clostridium acetobutylicum ATCC 824
25 reactions and 9 genes.
The model file names no subsystems; reactions are grouped by the subsystem or pathway that their identifiers have in BiGG, VMH, KEGG or MetaCyc, so a group may be only a fragment of its pathway.

reaction | equation | compartment | EC | gene rule | PMID
Acetyl-CoA:carbon-dioxide ligase (ADP-forming) | ATP + Acetyl-CoA + H2CO3 ⇌ ADP + Phosphate + H+ + Malonyl-CoA | cytosol | 6.4.1.2 | peg.2435 | -
malonyl-ACP:[acyl-carrier-protein] transferase | Malonyl-CoA + ACP ⇌ CoA + Malonyl-acyl-carrierprotein- | cytosol | 2.3.1.0 | peg.3687 | -
Octanoyl-[acyl-carrier protein]:malonyl-[acyl-carrier-protein] | H+ + Octanoyl-ACP + Malonyl-acyl-carrierprotein- → CO2 + 3-oxodecanoyl-acp + ACP | cytosol | 2.3.1.41 | (peg.2156 and peg.3690) or (peg.3685 and peg.3690) | -
(3R)-3-Hydroxydecanoyl-[acyl-carrier-protein]:NADP+ oxidoreductase | NADP + (R)-3-Hydroxydecanoyl-[acyl-carrier protein] ⇌ NADPH + H+ + 3-oxodecanoyl-acp | cytosol | 1.1.1.100 | (peg.2762) or (peg.3580) or (peg.3686) | -
hexadecanoyl-ACP:[acyl-carrier-protein] transferase | CoA + hexadecanoyl-acp ⇌ Palmitoyl-CoA + ACP | cytosol | 2.3.1.2 | peg.3687 | -
acetyl-CoA:[acyl-carrier-protein] S-acetyltransferase | Acetyl-CoA + ACP ⇌ CoA + Acetyl-ACP | cytosol | 2.3.1.38 | (peg.2156 and peg.3690) or (peg.3685 and peg.3690) | -
Acyl-[acyl-carrier-protein]:malonyl-[acyl-carrier-protein] | H+ + Malonyl-acyl-carrierprotein- + Acetyl-ACP → CO2 + Acetoacetyl-ACP + ACP | cytosol | 2.3.1.41 | (peg.2156 and peg.3690) or (peg.3685 and peg.3690) | -
(3R)-3-Hydroxybutanoyl-[acyl-carrier protein]:NADP+ oxidoreductase | NADP + (R)-3-Hydroxybutanoyl-[acyl-carrier protein] ⇌ NADPH + H+ + Acetoacetyl-ACP | cytosol | 1.1.1.100 | (peg.2762) or (peg.3580) or (peg.3686) | -
dodecanoyl-[acyl-carrier-protein]:malonyl-[acyl-carrier-protein] | H+ + Dodecanoyl-ACP + Malonyl-acyl-carrierprotein- → CO2 + 3-oxotetradecanoyl-acp + ACP | cytosol | 2.3.1.41 | (peg.2156 and peg.3690) or (peg.3685 and peg.3690) | -
(3R)-3-Hydroxytetradecanoyl-[acyl-carrier-protein]:NADP+ | NADP + HMA ⇌ NADPH + H+ + 3-oxotetradecanoyl-acp | cytosol | 1.1.1.100 | (peg.2762) or (peg.3580) or (peg.3686) | -
hexanoyl-[acyl-carrier protein]:malonyl-[acyl-carrier-protein] | H+ + Hexanoyl-ACP + Malonyl-acyl-carrierprotein- → CO2 + 3-oxooctanoyl-acp + ACP | cytosol | 2.3.1.41 | (peg.2156 and peg.3690) or (peg.3685 and peg.3690) | -
(3R)-3-Hydroxyoctanoyl-[acyl-carrier-protein]:NADP+ oxidoreductase | NADP + (R)-3-Hydroxyoctanoyl-[acyl-carrier protein] ⇌ NADPH + H+ + 3-oxooctanoyl-acp | cytosol | 1.1.1.100 | (peg.2762) or (peg.3580) or (peg.3686) | -
Tetradecanoyl-[acyl-carrier protein]:malonyl-[acyl-carrier-protein] | H+ + Myristoyl-ACP + Malonyl-acyl-carrierprotein- → CO2 + 3-oxohexadecanoyl-acp + ACP | cytosol | 2.3.1.41 | (peg.2156 and peg.3690) or (peg.3685 and peg.3690) | -
(3R)-3-Hydroxypalmitoyl-[acyl-carrier-protein]:NADP+ oxidoreductase | NADP + R-3-hydroxypalmitoyl-acyl-carrierprotein- ⇌ NADPH + H+ + 3-oxohexadecanoyl-acp | cytosol | 1.1.1.100 | (peg.2762) or (peg.3580) or (peg.3686) | -
butyryl-[acyl-carrier protein]:malonyl-[acyl-carrier-protein] | H+ + Butyryl-ACP + Malonyl-acyl-carrierprotein- → CO2 + 3-Oxohexanoyl-[acp] + ACP | cytosol | 2.3.1.41 | (peg.2156 and peg.3690) or (peg.3685 and peg.3690) | -
(3R)-3-Hydroxyhexanoyl-[acyl-carrier-protein]:NADP+ oxidoreductase | NADP + D-3-Hydroxyhexanoyl-[acp] ⇌ NADPH + H+ + 3-Oxohexanoyl-[acp] | cytosol | 1.1.1.100 | (peg.2762) or (peg.3580) or (peg.3686) | -
Decanoyl-[acyl-carrier protein]:malonyl-[acyl-carrier-protein] | H+ + Decanoyl-ACP + Malonyl-acyl-carrierprotein- → CO2 + 3-oxododecanoyl-acp + ACP | cytosol | 2.3.1.41 | (peg.2156 and peg.3690) or (peg.3685 and peg.3690) | -
(3R)-3-Hydroxydodecanoyl-[acyl-carrier-protein]:NADP+ oxidoreductase | NADP + D-3-Hydroxydodecanoyl-[acp] ⇌ NADPH + H+ + 3-oxododecanoyl-acp | cytosol | 1.1.1.100 | (peg.2762) or (peg.3580) or (peg.3686) | -
(3R)-3-Hydroxybutanoyl-[acyl-carrier-protein] hydro-lyase | D-3-Hydroxydodecanoyl-[acp] ⇌ H2O + (2E)-Dodecenoyl-[acp] | cytosol | 2.3.1.85 | peg.3683 | -
(3R)-3-Hydroxybutanoyl-[acyl-carrier-protein] hydro-lyase | (R)-3-Hydroxyoctanoyl-[acyl-carrier protein] ⇌ H2O + (2E)-Octenoyl-[acp] | cytosol | 2.3.1.85 | peg.3683 | -
(3R)-3-Hydroxypalmitoyl-[acyl-carrier-protein] hydro-lyase | HMA ⇌ H2O + (2E)-Tetradecenoyl-[acp] | cytosol | 2.3.1.85 | peg.3683 | -
(3R)-3-Hydroxybutanoyl-[acyl-carrier-protein] hydro-lyase | (R)-3-Hydroxybutanoyl-[acyl-carrier protein] ⇌ H2O + But-2-enoyl-[acyl-carrier protein] | cytosol | 4.2.1.58 | peg.3683 | -
(3R)-3-Hydroxypalmitoyl-[acyl-carrier-protein] hydro-lyase | R-3-hydroxypalmitoyl-acyl-carrierprotein- ⇌ H2O + (2E)-Hexadecenoyl-[acp] | cytosol | 2.3.1.85 | peg.3683 | -
(3R)-3-Hydroxybutanoyl-[acyl-carrier-protein] hydro-lyase | D-3-Hydroxyhexanoyl-[acp] ⇌ H2O + (2E)-Hexenoyl-[acp] | cytosol | 2.3.1.85 | peg.3683 | -
(3R)-3-Hydroxybutanoyl-[acyl-carrier-protein] hydro-lyase | (R)-3-Hydroxydecanoyl-[acyl-carrier protein] ⇌ H2O + (2E)-Decenoyl-[acp] | cytosol | 2.3.1.85 | peg.3683 | -